D-Glutamine and D-glutamate metabolism in Desulfurobacterium thermolithotrophum DSM 11699
Subsystem of KBase model GCF_000191045.1, a genome-scale metabolic model of Desulfurobacterium thermolithotrophum DSM 11699. It holds 3 reactions and 3 genes.
The model file names no subsystems; reactions are grouped by the subsystem or pathway that their identifiers have in BiGG, VMH, KEGG or MetaCyc, so a group may be only a fragment of its pathway.

reaction | equation | compartment | EC | gene rule | PMID
UDP-N-acetylmuramate:L-alanine ligase (ADP-forming) | ATP + L-Alanine + UDP-MurNAc => ADP + Phosphate + H+ + UDP-N-acetylmuramoyl-L-alanine | cytosol | 6.3.2.8 | DESTER_RS01760 | -
UDP-N-acetylmuramoyl-L-alanine:D-glutamate ligase(ADP-forming) | ATP + D-Glutamate + UDP-N-acetylmuramoyl-L-alanine => ADP + Phosphate + H+ + UDP-N-acetylmuramoyl-L-alanyl-D-glutamate | cytosol | 6.3.2.9 | DESTER_RS02430 | -
glutamate racemase | L-Glutamate <=> D-Glutamate | cytosol | 5.1.1.3 | DESTER_RS00060 | -